Achromobacter xylosoxidans GCA_025818255.1 (cristalzucsd/Achromobacter_xylosoxidans): Lipopolysaccharide Biosynthesis / Recycling
Organism: Achromobacter xylosoxidans
39 reactions and 32 genes.
The model file names no subsystems; reactions are grouped by the subsystem or pathway that their identifiers have in BiGG, VMH, KEGG or MetaCyc, so a group may be only a fragment of its pathway.

1. Glucosyltransferase I (LPS core synthesis) (GLCTR1)
   Inner core oligosaccharide lipid A (E coli) + UDPglucose → H+ + Glucosyl-inner core oligosaccharide lipid A + UDP  (cytoplasm)
   Genes: G_MCV6902869__46__1
   MetaNetX MNXR143137

2. Glucosyltransferase III (LPS core synthesis) (GLCTR3)
   Glucosyl-galactosyl-glucosyl-inner core oligosaccharide lipid A + UDPglucose → H+ + Glucosyl-glucosyl-galactosyl-glucosyl-inner core oligosaccharide lipid A + UDP  (cytoplasm)
   Genes: G_MCV6901159__46__1
   MetaNetX MNXR143139

3. Core oligosaccharide lipid A transport via ABC system (periplasm) (COLIPAabcpp)
   ATP [cytoplasm] + H2O [cytoplasm] + Core oligosaccharide lipid A [cytoplasm] → H+ [cytoplasm] + ADP [cytoplasm] + Phosphate [cytoplasm] + Core oligosaccharide lipid A [periplasm]
   Genes: G_MCV6903147__46__1
   MetaNetX MNXR96844

4. Core oligosaccharide lipid A transport via ABC system (periplasm to extracellular) (COLIPAabctex)
   ATP [cytoplasm] + Core oligosaccharide lipid A [periplasm] + H2O [cytoplasm] → H+ [cytoplasm] + ADP [cytoplasm] + Phosphate [cytoplasm] + Core oligosaccharide lipid A [extracellular]
   Genes: (G_MCV6905091__46__1 or G_MCV6905091__46__1) and G_MCV6905939__46__1 and G_MCV6905940__46__1 and G_MCV6905654__46__1 and G_MCV6903266__46__1 and G_MCV6905941__46__1 and G_MCV6902692__46__1
   MetaNetX MNXR96845

5. Core oligosaccharide lipid A:hexadecanoate transferase (n-C16:0) (extracellular membrane) (LIPAHT2ex)
   H+ + Core oligosaccharide lipid A + Hexadecanoate (n-C16:0) → Hepta-acylated core oligosaccharide lipid A (E. coli) + H2O  (extracellular)
   Genes: G_MCV6902370__46__1
   MetaNetX MNXR101078

6. KDO(2)-lipid IV A transport via ABC system (periplasm to extracellular) (K2L4Aabctex)
   ATP [cytoplasm] + KDO(2)-lipid IV(A) [periplasm] + H2O [cytoplasm] → H+ [cytoplasm] + ADP [cytoplasm] + Phosphate [cytoplasm] + KDO(2)-lipid IV(A) [extracellular]
   Genes: G_MCV6905939__46__1
   MetaNetX MNXR100900

7. Arabinose modified core oligosaccharide lipid A transport via ABC system (periplasm to extracellular) (ACOLIPAabctex)
   ATP [cytoplasm] + 4-Amino-4-deoxy-L-arabinose modified core oligosaccharide lipid A [periplasm] + H2O [cytoplasm] → H+ [cytoplasm] + ADP [cytoplasm] + Phosphate [cytoplasm] + 4-Amino-4-deoxy-L-arabinose modified core oligosaccharide lipid A [extracellular]
   Genes: G_MCV6905939__46__1
   MetaNetX MNXR95378

8. Core oligosaccharide lipid A diphosphate transport via ABC system (periplasm to extracellular) (COLIPAPabctex)
   Core oligosaccharide lipid A diphosphate [periplasm] + ATP [cytoplasm] + H2O [cytoplasm] → H+ [cytoplasm] + ADP [cytoplasm] + Phosphate [cytoplasm] + Core oligosaccharide lipid A diphosphate [extracellular]
   Genes: G_MCV6905939__46__1
   MetaNetX MNXR96843

9. Undecaprenyl phosphate-L-Ara4FN transferase (UPLA4FNT)
   Uridine 5''-diphospho-{beta}-4-deoxy-4-formamido-L-arabinose + Undecaprenyl phosphate → Undecaprenyl phosphate-4-amino-4-formyl-L-arabinose + UDP  (cytoplasm)
   Genes: G_MCV6901528__46__1
   MetaNetX MNXR105133

10. D-glycero-D-manno-heptose 7-phosphate kinase (GMHEPK)
   ATP + D-Glycero-D-manno-heptose 7-phosphate → H+ + ADP + D-Glycero-D-manno-heptose 1,7-bisphosphate  (cytoplasm)
   Genes: G_MCV6901553__46__1
   MetaNetX MNXR143147

11. D-glycero-D-manno-heptose 1,7-bisphosphate phosphatase (GMHEPPA)
   H2O + D-Glycero-D-manno-heptose 1,7-bisphosphate → Phosphate + D-Glycero-D-manno-heptose 1-phosphate  (cytoplasm)
   Genes: G_MCV6906130__46__1
   MetaNetX MNXR100380

12. D-glycero-D-manno-hepose 1-phosphate adenyltransferase (GMHEPAT), EC 2.7.7.70
   H+ + ATP + D-Glycero-D-manno-heptose 1-phosphate → Diphosphate + ADP-D-glycero-D-manno-heptose  (cytoplasm)
   Genes: G_MCV6904129__46__1 or G_MCV6901553__46__1
   Rhea 27468, 27466; KEGG R05644; MetaNetX MNXR100378

13. ADP-D-glycero-D-manno-heptose epimerase (AGMHE), EC 5.1.3.20
   ADP-D-glycero-D-manno-heptose → ADP-L-glycero-D-manno-heptose  (cytoplasm)
   Genes: G_MCV6901554__46__1
   Rhea 17579, 17578; KEGG R05176; MetaNetX MNXR95551

14. Heptosyltransferase I (LPS core synthesis) (HEPT1), EC 2.4
   ADP-L-glycero-D-manno-heptose + KDO(2)-lipid (A) → H+ + Heptosyl-kdo2-lipidA + ADP  (cytoplasm)
   Genes: G_MCV6903678__46__1
   Rhea 28404, 28405; MetaNetX MNXR100602

15. Heptosyltransferase III (LPS core synthesis) (HEPT3)
   ADP-L-glycero-D-manno-heptose + Phospho-heptosyl-heptosyl-kdo2-lipidA → Heptosyl-phospho-heptosyl-heptosyl-kdo2-lipidA + H+ + ADP  (cytoplasm)
   Genes: G_MCV6903678__46__1
   MetaNetX MNXR100606

16. Phosphoethanolamine lipid A transport via ABC system (periplasm to extracellular) (ENLIPAabctex)
   ATP [cytoplasm] + Phosphoethanolamine KDO(2)-lipid (A) [periplasm] + H2O [cytoplasm] → H+ [cytoplasm] + ADP [cytoplasm] + Phosphate [cytoplasm] + Phosphoethanolamine KDO(2)-lipid (A) [extracellular]
   Genes: G_MCV6905118__46__1
   MetaNetX MNXR97922

17. UDP-N-acetylglucosamine acyltransferase (UAGAAT), EC 2.3.1.129
   UDP-N-acetyl-D-glucosamine + (R)-3-Hydroxytetradecanoyl-[acyl-carrier protein] ⇌ UDP-3-O-(3-hydroxytetradecanoyl)-N-acetylglucosamine + Acyl carrier protein  (cytoplasm)
   Genes: G_MCV6901775__46__1
   KEGG R04567; MetaNetX MNXR105028

18. UDP-3-O-acetylglucosamine deacetylase (UHGADA), EC 3.5.1.108
   UDP-3-O-(3-hydroxytetradecanoyl)-N-acetylglucosamine + H2O → Acetate + UDP-3-O-(3-hydroxytetradecanoyl)-D-glucosamine  (cytoplasm)
   Genes: G_MCV6904281__46__1
   Rhea 25212, 25209; KEGG R04587; MetaNetX MNXR105110

19. UDP-3-O-(3-hydroxymyristoyl)glucosamine acyltransferase (U23GAAT), EC 2.3.1.191
   UDP-3-O-(3-hydroxytetradecanoyl)-D-glucosamine + (R)-3-Hydroxytetradecanoyl-[acyl-carrier protein] → H+ + UDP-2,3-bis(3-hydroxytetradecanoyl)glucosamine + Acyl carrier protein  (cytoplasm)
   Genes: G_MCV6901773__46__1
   KEGG R04550; MetaNetX MNXR105007

20. UDP-sugar hydrolase (USHD), EC 3.6.1.54
   UDP-2,3-bis(3-hydroxytetradecanoyl)glucosamine + H2O → 2 H+ + UMP + 2,3-Bis(3-hydroxytetradecanoyl)-beta-D-glucosaminyl 1-phosphate  (cytoplasm)
   Genes: G_MCV6901182__46__1
   Rhea 25216, 25215; KEGG R04549; MetaNetX MNXR105170

21. Lipid A disaccaride synthase (LPADSS), EC 2.4.1.182
   2,3-Bis(3-hydroxytetradecanoyl)-beta-D-glucosaminyl 1-phosphate + UDP-2,3-bis(3-hydroxytetradecanoyl)glucosamine → H+ + Lipid A Disaccharide + UDP  (cytoplasm)
   Genes: G_MCV6905428__46__1
   Rhea 22668, 22669; KEGG R04606; MetaNetX MNXR101119

22. Tetraacyldisaccharide 4'kinase (TDSK), EC 2.7.1.130
   ATP + Lipid A Disaccharide → H+ + ADP + 2,3,2'3'-Tetrakis(beta-hydroxymyristoyl)-D-glucosaminyl-1,6-beta-D-glucosamine 1,4'-bisphosphate  (cytoplasm)
   Genes: G_MCV6901534__46__1
   Rhea 20702, 20701; KEGG R04657; MetaNetX MNXR104762

23. 3-deoxy-D-manno-octulosonic acid transferase (MOAT), EC 2.4.99.12
   CMP-3-deoxy-D-manno-octulosonate + 2,3,2'3'-Tetrakis(beta-hydroxymyristoyl)-D-glucosaminyl-1,6-beta-D-glucosamine 1,4'-bisphosphate → H+ + CMP + KDO-lipid IV(A)  (cytoplasm)
   Genes: G_MCV6903677__46__1
   Rhea 28067, 28068; KEGG R04658; MetaNetX MNXR101683

24. 3-deoxy-D-manno-octulosonic acid transferase (MOAT2), EC 2.4.99.13
   CMP-3-deoxy-D-manno-octulosonate + KDO-lipid IV(A) → H+ + CMP + KDO(2)-lipid IV(A)  (cytoplasm)
   Genes: G_MCV6903677__46__1
   Rhea 28063, 28062; KEGG R05074, R06285; MetaNetX MNXR101684

25. Endotoxin Synthesis (palmitoleoyl ACP) (EDTXS3)
   Cis-hexadec-9-enoyl-[acyl-carrier protein] (n-C16:1) + KDO(2)-lipid IV(A) → KDO(2)-lipid IV(A) with palmitoleoyl + Acyl carrier protein  (cytoplasm)
   Genes: G_MCV6901375__46__1
   MetaNetX MNXR97903

26. Endotoxin Synthesis (myristoyl transferase) (EDTXS4)
   KDO(2)-lipid IV(A) with palmitoleoyl + Myristoyl-ACP (n-C14:0ACP) → Cold adapted KDO(2)-lipid (A) + Acyl carrier protein  (cytoplasm)
   Genes: G_MCV6901375__46__1
   MetaNetX MNXR97904

27. Lipid (cold) A transport via ABC system (periplasm) (LIPACabcpp)
   ATP [cytoplasm] + H2O [cytoplasm] + Cold adapted KDO(2)-lipid (A) [cytoplasm] → H+ [cytoplasm] + Cold adapted KDO(2)-lipid (A) [periplasm] + ADP [cytoplasm] + Phosphate [cytoplasm]
   Genes: G_MCV6903147__46__1
   MetaNetX MNXR101077

28. Cold lipid A transport via ABC system (periplasm to extracellular) (CLIPAabctex)
   Cold adapted KDO(2)-lipid (A) [periplasm] + ATP [cytoplasm] + H2O [cytoplasm] → H+ [cytoplasm] + ADP [cytoplasm] + Cold adapted KDO(2)-lipid (A) [extracellular] + Phosphate [cytoplasm]
   Genes: G_MCV6905939__46__1
   MetaNetX MNXR96766

29. Endotoxin Synthesis (lauroyl transferase) (EDTXS1), EC 2.3.1.241
   Dodecanoyl-ACP (n-C12:0ACP) + KDO(2)-lipid IV(A) → KDO(2)-lipid IV(A) with laurate + Acyl carrier protein  (cytoplasm)
   Genes: G_MCV6901376__46__1 or G_MCV6901376__46__1
   MetaNetX MNXR97899

30. Endotoxin Synthesis (myristoyl transferase) (EDTXS2), EC 2.3.1.243
   KDO(2)-lipid IV(A) with laurate + Myristoyl-ACP (n-C14:0ACP) → KDO(2)-lipid (A) + Acyl carrier protein  (cytoplasm)
   Genes: G_MCV6901375__46__1
   MetaNetX MNXR97901

31. Lipid A transport via ABC system (periplasm) (LIPAabcpp)
   KDO(2)-lipid (A) [cytoplasm] + ATP [cytoplasm] + H2O [cytoplasm] → H+ [cytoplasm] + ADP [cytoplasm] + Phosphate [cytoplasm] + KDO(2)-lipid (A) [periplasm]
   Genes: G_MCV6903147__46__1
   Rhea 35251, 35254; MetaNetX MNXR101082

32. Lipid A transport via ABC system (periplasm to extracellular) (LIPAabctex)
   KDO(2)-lipid (A) [periplasm] + ATP [cytoplasm] + H2O [cytoplasm] → H+ [cytoplasm] + ADP [cytoplasm] + Phosphate [cytoplasm] + KDO(2)-lipid (A) [extracellular]
   Genes: (G_MCV6905091__46__1 or G_MCV6905091__46__1) and G_MCV6905939__46__1 and G_MCV6905940__46__1 and G_MCV6905654__46__1 and G_MCV6903266__46__1 and G_MCV6905941__46__1 and G_MCV6902692__46__1
   MetaNetX MNXR101083

33. Lipid A:hexadecanoate transferase (n-C16:0) (extracellular membrane) (LIPAHTex)
   H+ + KDO(2)-lipid (A) + Hexadecanoate (n-C16:0) → Hepta-acylated KDO(2)-lipid (A) + H2O  (extracellular)
   Genes: G_MCV6902370__46__1
   MetaNetX MNXR101079

34. 3-deoxy -D-manno-octulosonic -acid 8-phosphate synthase (KDOPS), EC 2.5.1.55
   Phosphoenolpyruvate + H2O + D-Arabinose 5-phosphate → Phosphate + 3-Deoxy-D-manno-octulosonate 8-phosphate  (cytoplasm)
   Genes: G_MCV6902357__46__1
   Rhea 14054, 14053; KEGG R03254; MetaNetX MNXR141202

35. 3-deoxy-manno-octulosonate-8-phosphatase (KDOPP), EC 3.1.3.45
   H2O + 3-Deoxy-D-manno-octulosonate 8-phosphate → Phosphate + 3-Deoxy-D-manno-2-octulosonate  (cytoplasm)
   Genes: G_MCV6905942__46__1
   Rhea 11501, 11503; MetaNetX MNXR141191

36. 3-deoxy-manno-octulosonate cytidylyltransferase (KDOCT2), EC 2.7.7.38
   CTP + 3-Deoxy-D-manno-2-octulosonate → Diphosphate + CMP-3-deoxy-D-manno-octulosonate  (cytoplasm)
   Genes: G_MCV6901685__46__1
   Rhea 23449, 23448; MetaNetX MNXR100932

37. O16 antigen (x4) core oligosaccharide lipid A transport via ABC system (periplasm to extracellular) (O16A4COLIPAabctex)
   ATP [cytoplasm] + H2O [cytoplasm] + (O16 antigen)x4 core oligosaccharide lipid A [periplasm] → H+ [cytoplasm] + (O16 antigen)x4 core oligosaccharide lipid A [extracellular] + ADP [cytoplasm] + Phosphate [cytoplasm]
   Genes: (G_MCV6905091__46__1 or G_MCV6905091__46__1) and G_MCV6905939__46__1 and G_MCV6905940__46__1 and G_MCV6905654__46__1 and G_MCV6903266__46__1 and G_MCV6905941__46__1 and G_MCV6902692__46__1
   MetaNetX MNXR102075

38. Enterobacterial common antigen transferase (flippase, cytoplasm to periplasm) (ECAtpp)
   Undecaprenyl-diphospho N-acetylglucosamine-N-acetylmannosaminuronate-N-acetamido-4,6-dideoxy-D-galactose [cytoplasm] → Undecaprenyl-diphospho N-acetylglucosamine-N-acetylmannosaminuronate-N-acetamido-4,6-dideoxy-D-galactose [periplasm]
   Genes: G_MCV6905528__46__1
   MetaNetX MNXR97878

39. Enterobacterial common antigen (x4) core oligosaccharide lipid A transport via ABC system (periplasm to extracellular) (ECA4COLIPAabctex)
   ATP [cytoplasm] + (enterobacterial common antigen)x4 core oligosaccharide lipid A [periplasm] + H2O [cytoplasm] → H+ [cytoplasm] + ADP [cytoplasm] + Phosphate [cytoplasm] + (enterobacterial common antigen)x4 core oligosaccharide lipid A [extracellular]
   Genes: G_MCV6903519__46__1
   MetaNetX MNXR97871